One subsystem of Psychrobacter_sp__S7_bc06__testmultiplegenomes_RAST_fbamodel_SEED_model (TheMEMOLab/SalmonMicrobialGenomeAtlas_SMGA), a genome-scale metabolic model of Psychrobacter sp.: 8 reactions and 6 genes.
The model file names no subsystems; reactions are grouped by the subsystem or pathway that their identifiers have in BiGG, VMH, KEGG or MetaCyc, so a group may be only a fragment of its pathway.

- NADP + 5-Methyltetrahydrofolate ⇌ NADPH + H+ + 5-10-Methylenetetrahydrofolate in the cytosol_0. 5-methyltetrahydrofolate:NADP+ oxidoreductase (EC 1.5.1.20), encoded by Psychrobacter_sp._S7_bc06__testmultiplegenomes.RAST.CDS.1388.
- NADP + 5-10-Methylenetetrahydrofolate ⇌ NADPH + 5-10-Methenyltetrahydrofolate in the cytosol_0. 5,10-methylenetetrahydrofolate:NADP+ oxidoreductase (EC 1.5.1.5), encoded by Psychrobacter_sp._S7_bc06__testmultiplegenomes.RAST.CDS.720.
- H2O + 5-10-Methenyltetrahydrofolate ⇌ H+ + 10-Formyltetrahydrofolate in the cytosol_0. 5,10-Methenyltetrahydrofolate 5-hydrolase(decyclizing) (EC 3.5.4.9), encoded by Psychrobacter_sp._S7_bc06__testmultiplegenomes.RAST.CDS.720.
- 2 H+ + Tetrahydrofolate + N-Formyl-GAR ⇌ H2O + 5-10-Methenyltetrahydrofolate + GAR in the cytosol_0. rxn03005 (EC 2.1.2.2), encoded by Psychrobacter_sp._S7_bc06__testmultiplegenomes.RAST.CDS.1954.
- H2O + 5-10-Methenyltetrahydrofolate ⇌ H+ + 5-Formyltetrahydrofolate in the cytosol_0. S Aminomethyldihydrolipoylprotein 6S tetrahydrofolate aminomethyltransferase ammonia forming (EC 2.1.2.10), encoded by Psychrobacter_sp._S7_bc06__testmultiplegenomes.RAST.CDS.344.
- ATP + 5-Formyltetrahydrofolate → ADP + Phosphate + 5-10-Methenyltetrahydrofolate in the cytosol_0. 5-Formyltetrahydrofolate cyclo-ligase (ADP-forming) (EC 6.3.3.2), encoded by Psychrobacter_sp._S7_bc06__testmultiplegenomes.RAST.CDS.1994.
- NADP + Tetrahydrofolate ⇌ NADPH + H+ + Dihydrofolate in the cytosol_0. 5,6,7,8-Tetrahydrofolate:NADP+ oxidoreductase (EC 1.5.1.3), encoded by Psychrobacter_sp._S7_bc06__testmultiplegenomes.RAST.CDS.2498.
- NADP + Dihydrofolate ⇌ NADPH + H+ + Folate in the cytosol_0. Dihydrofolate:NADP+ oxidoreductase (EC 1.5.1.3), encoded by Psychrobacter_sp._S7_bc06__testmultiplegenomes.RAST.CDS.2498.

Genes: Psychrobacter_sp._S7_bc06__testmultiplegenomes.RAST.CDS.1388, Psychrobacter_sp._S7_bc06__testmultiplegenomes.RAST.CDS.720, Psychrobacter_sp._S7_bc06__testmultiplegenomes.RAST.CDS.1994, Psychrobacter_sp._S7_bc06__testmultiplegenomes.RAST.CDS.1954, Psychrobacter_sp._S7_bc06__testmultiplegenomes.RAST.CDS.344, Psychrobacter_sp._S7_bc06__testmultiplegenomes.RAST.CDS.2498

Subsystem: One carbon pool by folate